Pyrimidine synthesis in Roseburia nov ERR2221407
Subsystem of AGORA2 Roseburia nov ERR2221407, a genome-scale metabolic model of Roseburia nov ERR2221407, version 2.01. It holds 12 reactions and 19 genes.

reaction | equation | compartment | EC | gene rule | PMID
CBPS: Carbamoyl-Phosphate Synthase (Glutamine-Hydrolysing) | 2 ATP + L-glutamine + H2O + Bicarbonate -> 2 ADP + Carbamoyl phosphate + L-glutamate + 2 H+ + phosphate | cytosol | 6.3.5.5 | ERR2221407.contigs.RAST.CDS.2235 and ERR2221407.contigs.RAST.CDS.2234 | -
ASPCT: aspartate carbamoyltransferase | L-aspartate + Carbamoyl phosphate -> N-Carbamoyl-L-aspartate + H+ + phosphate | cytosol | 2.1.3.2 | (ERR2221407.contigs.RAST.CDS.3213 or ERR2221407.contigs.RAST.CDS.363) or ERR2221407.contigs.RAST.CDS.3214 | -
DHORTS: Dihydroorotase | (S)-dihydroorotate + H2O <-> N-Carbamoyl-L-aspartate + H+ | cytosol | 3.5.2.3 | ERR2221407.contigs.RAST.CDS.2841 | -
CTPS2: CTP Synthase (Glutamine) | ATP + L-glutamine + H2O + UTP -> ADP + CTP + L-glutamate + 2 H+ + phosphate | cytosol | 6.3.4.2 | ERR2221407.contigs.RAST.CDS.850 | -
DHORD2: dihydoorotic acid dehydrogenase (quinone8) | (S)-dihydroorotate + Ubiquinone-8 -> Orotate + Ubiquinol-8 | cytosol | 1.3.5.2 | ERR2221407.contigs.RAST.CDS.2838 and ERR2221407.contigs.RAST.CDS.2839 | -
OROTPT: Orotidine-5-phosphate pyrophosphate phosphoribosyltransferase | Orotate + 5-Phospho-alpha-D-ribose 1-diphosphate -> Orotidine 5-phosphate + Diphosphate | cytosol | 2.4.2.10 | ERR2221407.contigs.RAST.CDS.3156 | -
OMPDC: Orotidine-5-Phosphate Decarboxylase | H+ + Orotidine 5-phosphate -> CO2 + UMP | cytosol | 4.1.1.23 | ERR2221407.contigs.RAST.CDS.2840 | -
DHORD5: dihydroorotic acid (menaquinone-8) | (S)-dihydroorotate + Menaquinone 8 -> Menaquinol 8 + Orotate | cytosol | 1.3.5.2 | ERR2221407.contigs.RAST.CDS.2838 and ERR2221407.contigs.RAST.CDS.2839 | -
URIK1: Uridine Kinase (ATP:Uridine) | ATP + Uridine -> ADP + H+ + UMP | cytosol | 2.7.1.213, 2.7.1.48 | ERR2221407.contigs.RAST.CDS.3203 | -
URIK2: uridine kinase (GTP:Uridine) | GTP + Uridine -> GDP + H+ + UMP | cytosol | 2.7.1.48 | ERR2221407.contigs.RAST.CDS.3203 | -
URIK3: uridine kinase (ITP:Uridine) | ITP(3-) + Uridine -> H+ + IDP(3-) + UMP | cytosol | 2.7.1.48 | ERR2221407.contigs.RAST.CDS.3203 | -
YUMPS: yUMP synthetase | alpha-D-Ribose 5-phosphate + uracil <-> H2O + Pseudouridine 5-phosphate | cytosol | 4.2.1.70 | (ERR2221407.contigs.RAST.CDS.3412 and (ERR2221407.contigs.RAST.CDS.1097 or ERR2221407.contigs.RAST.CDS.1874)) or ((ERR2221407.contigs.RAST.CDS.951 or ERR2221407.contigs.RAST.CDS.3100) and ERR2221407.contigs.RAST.CDS.3344 and unknown genes and ERR2221407.contigs.RAST.CDS.3346) | -

Genes: ERR2221407.contigs.RAST.CDS.3213, ERR2221407.contigs.RAST.CDS.363, ERR2221407.contigs.RAST.CDS.3214, ERR2221407.contigs.RAST.CDS.2235, ERR2221407.contigs.RAST.CDS.2234, ERR2221407.contigs.RAST.CDS.850, ERR2221407.contigs.RAST.CDS.2838, ERR2221407.contigs.RAST.CDS.2839, ERR2221407.contigs.RAST.CDS.2841, ERR2221407.contigs.RAST.CDS.2840, ERR2221407.contigs.RAST.CDS.3156, ERR2221407.contigs.RAST.CDS.3203, ERR2221407.contigs.RAST.CDS.3412, ERR2221407.contigs.RAST.CDS.1097, ERR2221407.contigs.RAST.CDS.1874, ERR2221407.contigs.RAST.CDS.951, ERR2221407.contigs.RAST.CDS.3100, ERR2221407.contigs.RAST.CDS.3344, ERR2221407.contigs.RAST.CDS.3346